651661.0 (lanl/friendlyNets): Pyruvate metabolism
Organism: Dyadobacter psychrophilus
6 reactions and 8 genes.
The model file names no subsystems; reactions are grouped by the subsystem or pathway that their identifiers have in BiGG, VMH, KEGG or MetaCyc, so a group may be only a fragment of its pathway.

- FAD + L-Malate + H+ <=> Oxaloacetate + FADH2 in the cytosol. (S)-Malate:(acceptor) oxidoreductase (EC 1.1.5.4), encoded by SKB60724.1.
- Phosphate + Oxaloacetate + H+ <=> H2O + CO2 + Phosphoenolpyruvate in the cytosol. phosphate:oxaloacetate carboxy-lyase (adding phosphate;phosphoenolpyruvate-forming) (EC 4.1.1.31), encoded by SKC17062.1.
- NAD + D-Lactate <=> NADH + Pyruvate + H+ in the cytosol. (R)-Lactate:NAD+ oxidoreductase (EC 1.1.1.28), encoded by SKB68765.1 or SKB43154.1.
- H2O + ATP + Pyruvate => Phosphate + AMP + Phosphoenolpyruvate + 3 H+ in the cytosol. ATP:pyruvate,water phosphotransferase (EC 2.7.9.2), encoded by SKC14876.1.
- L-Lactaldehyde + H2O + NAD <=> L-Lactate + NADH + 2 H+ in the cytosol. (S)-lactaldehyde:NAD+ oxidoreductase (EC 1.2.1.-, 1.2.1.21, 1.2.1.22), encoded by SKB54362.1 or SKB59752.1.
- NADP + L-Malate => NADPH + CO2 + Pyruvate in the cytosol. (S)-Malate:NADP+ oxidoreductase(oxaloacetate-decarboxylating) (EC 1.1.1.40), encoded by SKB73450.1.